100053.8 (emmamglass/ProbioticsAndWomensHealth): Inositol phosphate metabolism
Organism: Leptospira alexanderi
5 reactions and 6 genes.
The model file names no subsystems; reactions are grouped by the subsystem or pathway that their identifiers have in BiGG, VMH, KEGG or MetaCyc, so a group may be only a fragment of its pathway.
The model names genes by KEGG entries, such as thf:MA03_04635. These are probably homologs, not this organism's own genes.

reaction | equation | compartment | EC | gene rule | PMID
Scyllo-Inositol:Nad+ Oxidoreductase | scyllo-Inositol + NAD <-> 2-Inosose + NADH + H+ | cytosol | 1.1.1.-, 1.1.1.370 | thf:MA03_04635 | -
scyllo-inositol:NADP+ oxidoreductase | NADP + scyllo-Inositol <-> NADPH + H+ + 2-Inosose | cytosol | 1.1.1.-, 1.1.1.371 | pel:SAR11G3_00092 | -
D-Chiro-Inositol:Nad+ Oxidoreductase | (+)-chiro-inositol + NAD <-> (2R,3R,4S,5S,6R)-2,3,4,5,6-pentahydroxycyclohexanone + NADH + H+ | cytosol | 1.1.1.18, 1.1.1.369 | lpl:lp_3605 | -
1D-myo-Inositol 1-phosphate phosphohydrolase | Inositol 1-phosphate + H2O -> Phosphate + L-Inositol | cytosol | 3.1.3.25 | lwl:FHG68_01085 or lmay:DPV73_05335 or lwl:FHG68_10435 | -
1D-myo-Inositol 4-phosphate phosphohydrolase | Inositol 4-phosphate + H2O -> Phosphate + L-Inositol | cytosol | 3.1.3.25 | lwl:FHG68_01085 or lmay:DPV73_05335 or lwl:FHG68_10435 | -